Path2Models BMID000000140214: Amino sugar and nucleotide sugar metabolism
Organism: Sulfurihydrogenibium azorense (strain Az-Fu1 / DSM 15241 / OCM 825)
34 reactions and 39 genes.
The model assigns no subsystems; reactions are grouped by the KEGG pathway of their KEGG reaction, so a group may be only a fragment of its pathway. Arrows are two-way because the pipeline did not curate directions.

1. GDP-L-fucose:NADP+ 4-oxidoreductase (3,5-epimerizing), EC 1.1.1.271
   H(+) + GDP-4-dehydro-6-deoxy-alpha-D-mannose(2-) + NADPH <=> GDP-beta-L-fucose(2-) + NADP(+)  (intracellular)
   Genes: SULAZ_1203 or MetaCyc_GHRE_1202_MONOMER

2. UDP-N-acetylmuramate:NADP+ oxidoreductase, EC 1.1.1.158
   H(+) + UDP-N-acetyl-3-O-(1-carboxylatovinyl)-alpha-D-glucosamine + NADPH <=> NADP(+) + UDP-N-acetyl-alpha-D-muramate  (intracellular)
   Genes: SULAZ_1193 or MetaCyc_GHRE_1192_MONOMER

3. CDP-4-dehydro-3,6-dideoxy-D-glucose:NADP+ 3-oxydoreductase, EC 1.17.1.1
   H(+) + CDP-4-dehydro-6-deoxy-D-glucose(2-) + NADPH <=> CDP-4-dehydro-3,6-dideoxy-D-glucose(2-) + H2O + NADP(+)  (intracellular)
   Genes: SULAZ_1207

4. CDP-4-dehydro-3,6-dideoxy-D-glucose:NAD+ 3-oxydoreductase, EC 1.17.1.1
   H(+) + NADH(2-) + CDP-4-dehydro-6-deoxy-D-glucose(2-) <=> CDP-4-dehydro-3,6-dideoxy-D-glucose(2-) + H2O + NAD(+)  (intracellular)
   Genes: SULAZ_1207

5. CDP-abequose:NADP+ 4-oxidoreductase, EC 1.1.1.341, 4.2.1.-
   H(+) + CDP-4-dehydro-3,6-dideoxy-D-glucose(2-) + NADPH <=> CDP-alpha-D-abequose + NADP(+)  (intracellular)
   Genes: MetaCyc_GHRE_1204_MONOMER

6. UDP-glucose:NAD+ 6-oxidoreductase, EC 1.1.1.22
   H2O + UDP-D-glucose(2-) + 2 NAD(+) <=> 3 H(+) + 2 NADH(2-) + UDP-alpha-D-glucuronate(3-)  (intracellular)
   Genes: SULAZ_0327 or MetaCyc_GHRE_325_MONOMER

7. UDP-N-acetylmuramate:NADP+ oxidoreductase, EC 1.1.1.158
   H(+) + NADH(2-) + UDP-N-acetyl-3-O-(1-carboxylatovinyl)-alpha-D-glucosamine <=> UDP-N-acetyl-alpha-D-muramate + NAD(+)  (intracellular)
   Genes: SULAZ_1193

8. R06894, EC 1.1.1.-
   H2O + 2 NAD(+) + UDP-N-acetyl-alpha-D-galactosamine <=> 2 H(+) + H(+) + 2 NADH(2-) + UDP-N-2-acetamido-2-deoxy-alpha-D-glucuronate  (intracellular)
   Genes: SULAZ_0339

9. UDP-N-acetyl-2-amino-2-deoxy-alpha-D-glucuronate:NAD+ 3-oxidoreductase, EC 1.1.1.-, 1.1.1.335
   H(+) + NADH(2-) + UDP-2-acetamido-2-deoxy-alpha-D-ribo-hex-3-uluronate <=> UDP-N-2-acetamido-2-deoxy-alpha-D-glucuronate + NAD(+)  (intracellular)
   Genes: SULAZ_0344

10. GDP-mannose 4,6-hydro-lyase (GDP-4-dehydro-6-deoxy-D-mannose-forming), EC 4.2.1.47
   H2O + GDP-4-dehydro-6-deoxy-alpha-D-mannose(2-) <=> GDP-alpha-D-mannose  (intracellular)
   Genes: SULAZ_1202 or MetaCyc_GHRE_1201_MONOMER

11. GTP:alpha-D-mannose-1-phosphate guanylyltransferase, EC 2.7.7.13
   H(+) + GTP + alpha-D-mannose 1-phosphate(2-) <=> diphosphate(3-) + GDP-alpha-D-mannose  (intracellular)
   Genes: SULAZ_0358 or SULAZ_1017 or MetaCyc_GHRE_356_MONOMER

12. GDP:D-mannose-1-phosphate guanylyltransferase, EC 2.7.7.22
   H(+) + GDP-alpha-D-mannose + phosphate <=> H(+) + GDP(2-) + alpha-D-mannose 1-phosphate(2-)  (intracellular)
   Genes: SULAZ_0358 or SULAZ_1017 or MetaCyc_GHRE_356_MONOMER

13. D-mannose 6-phosphate 1,6-phosphomutase, EC 5.4.2.8
   alpha-D-mannose 1-phosphate(2-) <=> D-mannopyranose 6-phosphate(2-)  (intracellular)
   Genes: SULAZ_1017 or MetaCyc_GHRE_1140_MONOMER

14. D-mannose-6-phosphate aldose-ketose-isomerase, EC 5.3.1.8
   beta-D-fructofuranose 6-phosphate(2-) <=> D-mannopyranose 6-phosphate(2-)  (intracellular)
   Genes: SULAZ_0358 or MetaCyc_GHRE_356_MONOMER

15. UTP:alpha-D-glucose-1-phosphate uridylyltransferase, EC 2.7.7.9
   H(+) + diphosphate(3-) + UDP-D-glucose(2-) <=> H(+) + UTP (3-) + alpha-D-glucose 1-phosphate(2-)  (intracellular)
   Genes: SULAZ_1176 or MetaCyc_GHRE_1175_MONOMER

16. UDP-glucose:alpha-D-galactose-1-phosphate uridylyltransferase, EC 2.7.7.12
   alpha-D-galactose 1-phosphate(2-) + UDP-D-glucose(2-) <=> alpha-D-glucose 1-phosphate(2-) + UDP-alpha-D-galactose  (intracellular)
   Genes: SULAZ_1597 or MetaCyc_GHRE_1594_MONOMER

17. CTP:alpha-D-glucose-1-phosphate cytidylyltransferase, EC 2.7.7.33
   H(+) + diphosphate(3-) + CDP-D-glucose(2-) <=> H(+) + CTP(3-) + alpha-D-glucose 1-phosphate(2-)  (intracellular)
   Genes: SULAZ_1204 or MetaCyc_GHRE_1203_MONOMER

18. alpha-D-Glucose 1-phosphate 1,6-phosphomutase, EC 5.4.2.10, 5.4.2.2, 5.4.2.5, 5.4.2.6, 5.4.2.8
   alpha-D-glucose 6-phosphate(2-) <=> alpha-D-glucose 1-phosphate(2-)  (intracellular)
   Genes: MetaCyc_GHRE_1140_MONOMER

19. UDP-glucose 4-epimerase, EC 5.1.3.2
   UDP-D-glucose(2-) <=> UDP-alpha-D-galactose  (intracellular)
   Genes: SULAZ_0910 or MetaCyc_GHRE_909_MONOMER

20. UTP:alpha-D-galactose-1-phosphate uridylyltransferase, EC 2.7.7.10
   H(+) + diphosphate(3-) + UDP-alpha-D-galactose <=> H(+) + UTP (3-) + alpha-D-galactose 1-phosphate(2-)  (intracellular)
   Genes: SULAZ_1597 or MetaCyc_GHRE_1594_MONOMER

21. UTP:N-acetyl-alpha-D-glucosamine-1-phosphate uridylyltransferase, EC 2.7.7.23
   H(+) + diphosphate(3-) + UDP-N-acetyl-alpha-D-glucosamine(2-) <=> H(+) + UTP (3-) + N-acetyl-alpha-D-glucosamine 1-phosphate(2-)  (intracellular)
   Genes: SULAZ_0399 or MetaCyc_GHRE_397_MONOMER

22. Acetyl-CoA:D-glucosamine-1-phosphate N-acetyltransferase, EC 2.3.1.157
   H(+) + CoA + N-acetyl-alpha-D-glucosamine 1-phosphate(2-) <=> acetyl-CoA(4-) + alpha-D-glucosamine 1-phosphate(1-)  (intracellular)
   Genes: SULAZ_0399 or MetaCyc_GHRE_397_MONOMER

23. D-Glucosamine 1-phosphate 1,6-phosphomutase, EC 5.4.2.10, 5.4.2.2
   alpha-D-glucosamine 1-phosphate(1-) <=> 2-ammonio-2-deoxy-D-glucopyranose 6-phosphate(1-)  (intracellular)
   Genes: MetaCyc_GHRE_1140_MONOMER

24. L-glutamine:D-fructose-6-phosphate isomerase (deaminating), EC 2.6.1.16
   L-glutamine zwitterion + beta-D-fructofuranose 6-phosphate(2-) <=> 2-ammonio-2-deoxy-D-glucopyranose 6-phosphate(1-) + L-glutamate  (intracellular)
   Genes: SULAZ_0053 or MetaCyc_GHRE_51_MONOMER

25. D-glucosamine-6-phosphate aminohydrolase (ketol isomerizing), EC 3.5.99.6
   H2O + 2-ammonio-2-deoxy-D-glucopyranose 6-phosphate(1-) <=> NH4(+) + beta-D-fructofuranose 6-phosphate(2-)  (intracellular)
   Genes: SULAZ_0053

26. alpha-D-Glucose 6-phosphate ketol-isomerase, EC 5.3.1.9
   beta-D-fructofuranose 6-phosphate(2-) <=> alpha-D-glucose 6-phosphate(2-)  (intracellular)
   Genes: SULAZ_0367 or MetaCyc_GHRE_365_MONOMER

27. ATP:alpha-D-glucose 6-phosphotransferase, EC 2.7.1.1, 2.7.1.2
   H(+) + alpha-D-glucose 6-phosphate(2-) + ADP <=> ATP + alpha-D-glucose  (intracellular)
   Genes: SULAZ_1260

28. Polyphosphate:D-glucose 6-phosphotransferase, EC 2.7.1.63
   an oligophosphate + alpha-D-glucose <=> an oligophosphate + alpha-D-glucose 6-phosphate(2-)  (intracellular)
   Genes: SULAZ_1260

29. N-Acetyl-D-glucosamine-6-phosphate amidohydrolase, EC 3.5.1.25
   H2O + N-acetyl-D-glucosamine 6-phosphate <=> acetate + 2-ammonio-2-deoxy-D-glucopyranose 6-phosphate(1-)  (intracellular)

30. UDP-N-acetyl-D-glucosamine 2-epimerase, EC 3.2.1.-, 3.2.1.183, 5.1.3.14
   H2O + UDP-N-acetyl-alpha-D-glucosamine(2-) <=> H(+) + UDP + N-acetyl-alpha-D-mannosamine  (intracellular)
   Genes: SULAZ_0353

31. UDP-N-acetyl-D-glucosamine 2-epimerase, EC 5.1.3.14
   UDP-N-acetyl-alpha-D-glucosamine(2-) <=> UDP-N-acetyl-alpha-D-mannosamine  (intracellular)
   Genes: SULAZ_0353 or MetaCyc_GHRE_351_MONOMER

32. Phosphoenolpyruvate:UDP-N-acetyl-D-glucosamine 1-carboxyvinyl-transferase, EC 2.5.1.7
   UDP-N-acetyl-alpha-D-glucosamine(2-) + phosphoenolpyruvate <=> UDP-N-acetyl-3-O-(1-carboxylatovinyl)-alpha-D-glucosamine + phosphate  (intracellular)
   Genes: SULAZ_1037 or MetaCyc_GHRE_1036_MONOMER

33. CDP-3,6-dideoxy-D-glucose 2-epimerase, EC 5.1.3.10
   CDP-3,6-dideoxy-D-mannose(2-) <=> CDP-3,6-dideoxy-D-glucose(2-)  (intracellular)
   Genes: SULAZ_1208 or MetaCyc_GHRE_1207_MONOMER

34. CDPglucose 4,6-hydro-lyase, EC 4.2.1.45
   CDP-4-dehydro-6-deoxy-D-glucose(2-) + H2O <=> CDP-D-glucose(2-)  (intracellular)
   Genes: SULAZ_1206 or MetaCyc_GHRE_1205_MONOMER

Genes: SULAZ_0367, MetaCyc_GHRE_365_MONOMER, SULAZ_1260, SULAZ_1176, MetaCyc_GHRE_1175_MONOMER, SULAZ_0327, MetaCyc_GHRE_325_MONOMER, SULAZ_0358, MetaCyc_GHRE_356_MONOMER, SULAZ_1017, MetaCyc_GHRE_1140_MONOMER, SULAZ_1203, MetaCyc_GHRE_1202_MONOMER, SULAZ_1202, MetaCyc_GHRE_1201_MONOMER, SULAZ_0910, MetaCyc_GHRE_909_MONOMER, SULAZ_1597, MetaCyc_GHRE_1594_MONOMER, SULAZ_0053, MetaCyc_GHRE_51_MONOMER, SULAZ_1204, MetaCyc_GHRE_1203_MONOMER, SULAZ_0399, MetaCyc_GHRE_397_MONOMER, SULAZ_0353, MetaCyc_GHRE_351_MONOMER, SULAZ_1037, MetaCyc_GHRE_1036_MONOMER, SULAZ_1193, MetaCyc_GHRE_1192_MONOMER, SULAZ_1208, MetaCyc_GHRE_1207_MONOMER, SULAZ_1206, MetaCyc_GHRE_1205_MONOMER, SULAZ_0339, SULAZ_1207, SULAZ_0344, MetaCyc_GHRE_1204_MONOMER